AGORA2 Acinetobacter sp RUH2624: Others
Organism: Acinetobacter sp RUH2624
3 reactions and 4 genes.

1. NADPH protein-disulfide oxidoreductase
   NADP+ + Protein dithiol <-> H+ + NADPH + Protein disulfide  (cytosol)
   Genes: HMPREF0014_RS20445

2. Tricarballylate oxidase
   Ubiquinone-8 + Tricarballylate -> cis-Aconitate + Ubiquinol-8  (cytosol)
   Genes: HMPREF0014_RS25000 and HMPREF0014_RS24995

3. Peptide-methionine thioredoxin-disulfide S-oxidoreductase
   H2O + Peptide-L-methionine + Oxidized thioredoxin <-> Peptide-L-methionine (R)-S-oxide + Reduced thioredoxin  (cytosol)
   Genes: HMPREF0014_RS10550

Genes: HMPREF0014_RS20445, HMPREF0014_RS25000, HMPREF0014_RS24995, HMPREF0014_RS10550